Organism: Mus musculus
Category: Metabolic

## Description
A triglyceride (TG, triacylglycerol, TAG, or triacylglyceride) is an ester derived from glycerol and three fatty acids. Triglycerides are the main constituents of body fat in humans and other animals, as well as vegetable fat. They are also present in the blood to enable the bidirectional transference of adipose fat and blood glucose from the liver, and are a major component of human skin oils (Wikipedia). De novo biosynthesis of triglycerides is also known as the phosphatidic acid pathway, and it is mainly associated with the liver and adipose tissue. All membrane-localized enzymes are coloured dark green in the image. First, dihydroxyacetone phosphate (or glycerone phosphate) from glycolysis is used by the cytosolic enzyme glycerol-3-phosphate dehydrogenase [NAD(+)] to synthesize sn-glycerol 3-phosphate. Second, the mitochondrial outer membrane enzyme glycerol-3-phosphate acyltransferase esterifies an acyl-group to the sn-1 position of sn-glycerol 3-phosphate to form 1-acyl-sn-glycerol 3-phosphate (lysophosphatidic acid or LPA). The next three steps are localized to the endoplasmic reticulum membrane. The enzyme 1-acyl-sn-glycerol-3-phosphate acyltransferase converts LPA into phosphatidic acid (1,2-diacyl-sn-glycerol 3-phosphate) by esterifying an acyl-group to the sn-2 position of the glycerol backbone. Next, magnesium-dependent phosphatidate phosphatase catalyzes the conversion of phosphatidic acid into diacylglycerol. Last, the enzyme diacylglycerol O-acyltransferase synthesizes triacylglycerol from diacylglycerol and a fatty acyl-CoA.

## Reactions
1. NADH + Dihydroxyacetone phosphate + Hydrogen Ion => NAD + Glycerol 3-phosphate; enzyme: Glycerol-3-phosphate dehydrogenase [NAD(+)], cytoplasmic (Gpd1)
2. Isodocosanoyl-CoA + Glycerol 3-phosphate => Coenzyme A + LPA(i-22:0/0:0); enzyme: Glycerol-3-phosphate acyltransferase 1, mitochondrial (Gpam)
3. Transport: LPA(i-22:0/0:0) [Mitochondrial Outer Membrane] => LPA(i-22:0/0:0) [Endoplasmic Reticulum Membrane]
4. LPA(i-22:0/0:0) + Tridecanoyl-CoA => Coenzyme A + PA(i-22:0/13:0); enzyme: 1-acyl-sn-glycerol-3-phosphate acyltransferase beta (Agpat2)
5. PA(i-22:0/13:0) + Water => DG(i-22:0/13:0/0:0) + Phosphate; enzyme: Phosphatidate phosphatase LPIN1 (Lpin1)
6. Stearoyl-CoA + DG(i-22:0/13:0/0:0) => Coenzyme A + TG(i-22:0/13:0/18:0); enzyme: Diacylglycerol O-acyltransferase 1 (Dgat1)

## Linked pathways
Glycolysis via Dihydroxyacetone phosphate

## Proteins
Diacylglycerol O-acyltransferase 1 (Dgat1, Q9Z2A7); Glycerol-3-phosphate acyltransferase 1, mitochondrial (Gpam, Q61586); Phosphatidate phosphatase LPIN1 (Lpin1, Q91ZP3); 1-acyl-sn-glycerol-3-phosphate acyltransferase beta (Agpat2, Q8K3K7); Glycerol-3-phosphate dehydrogenase [NAD(+)], cytoplasmic (Gpd1, P13707)

## Metabolites
Coenzyme A; DG(i-22:0/13:0/0:0); Dihydroxyacetone phosphate; Glycerol 3-phosphate; Hydrogen Ion; Isodocosanoyl-CoA; LPA(i-22:0/0:0); NAD; NADH; PA(i-22:0/13:0); Phosphate; Stearoyl-CoA; TG(i-22:0/13:0/18:0); Tridecanoyl-CoA; Water

Pathway: De Novo Triacylglycerol Biosynthesis TG(i-22:0/13:0/18:0) (SMP0104203, PW105243)